One subsystem of AGORA2 Staphylococcus aureus HI010, a genome-scale metabolic model of Staphylococcus aureus HI010, version 2.01: 9 reactions and 6 genes.

reaction | equation | compartment | EC | gene rule | PMID
6-phospho-beta-galactosidase | Water + Lactose 6-phosphate <=> 6-Phospho-D-galactose + D-glucose | cytosol | 3.2.1.85 | - | -
6-phospho-beta-galactosidase | Water + Lactose 6-phosphate <=> 6-Phospho-D-galactose + beta D-glucose | cytosol | 3.2.1.85 | SUU_RS04895 | -
galactose-6-phosphate isomerase | 6-Phospho-D-galactose <=> D-Tagatose 6-phosphate | cytosol | 5.3.1.26 | - | -
Galactitol-1-phosphate dehydrogenase | Galactitol 1-phosphate + Nicotinamide adenine dinucleotide <=> proton + Nicotinamide adenine dinucleotide - reduced + D-Tagatose 6-phosphate | cytosol | 1.1.1.251 | SUU_RS08630 | -
Galactokinase | ATP + D-Galactose => ADP + D-galactopyranose 1-phosphate + proton | cytosol | 2.7.1.6 | - | -
UDPglucose-Hexose-1-Phosphate Uridylyltransferase | D-galactopyranose 1-phosphate + UDPglucose <=> D-Glucose 1-phosphate + UDP-D-galactose(2-) | cytosol | 2.7.7.12 | - | -
UTP-Glucose-1-Phosphate Uridylyltransferase | D-Glucose 1-phosphate + proton + UTP <=> Diphosphate + UDPglucose | cytosol | 2.7.7.9 | SUU_RS06385 | -
UDPglucose 4-Epimerase | UDPglucose <=> UDP-D-galactose(2-) | cytosol | 5.1.3.2 | SUU_RS08240 or SUU_RS08065 | -
Tagatose-bisphosphate aldolase | D-Tagatose 1,6-biphosphate <=> Dihydroxyacetone phosphate + Glyceraldehyde 3-phosphate | cytosol | 4.1.2.40 | SUU_RS04910 | -

Genes: SUU_RS04895, SUU_RS06385, SUU_RS08630, SUU_RS04910, SUU_RS08240, SUU_RS08065

Subsystem: Galactose metabolism